Pathway: Metabolic pathways - Vibrio cholerae O1 O395 (part 7 of 8)
KEGG pathway vcr01100
Organism: Vibrio cholerae O1 O395 (Prokaryotes > Bacteria > other Gammaproteobacteria > Vibrio)
Projected from a reference pathway through KEGG orthologs, so not all of it need apply to this organism.

Further reactions:
D-Fructose <=> D-Fructose 1-phosphate. Protein N(pi)-phospho-L-histidine + D-Fructose <=> Protein histidine + D-Fructose 1-phosphate (R03232, EC 2.7.1.202). Catalysed by fructose PTS system EIIA component: frvA (VC395_1935); fructose PTS system EIIB component: frwB (VC395_1938); fructose PTS system EIIBC or EIIC component: fruA-2 (VC395_A0808).
alpha-D-Glucose <=> beta-D-Glucose (R01602, EC 5.1.3.3). Catalysed by aldose 1-epimerase: galM.
alpha-D-Glucose 6-phosphate <=> alpha-D-Glucose. Protein N(pi)-phospho-L-histidine + D-Glucose <=> Protein histidine + alpha-D-Glucose 6-phosphate (R02738, EC 2.7.1.199). Catalysed by sugar PTS system EIIA component: crr (VC395_0979); glucose PTS system EIICB or EIICBA component: ptsG (VC395_2128).
CTP <=> CMP. CTP + H2O <=> CMP + Diphosphate (R00515, EC 3.6.1.9, 3.6.1.-). Catalysed by nucleoside triphosphate diphosphatase: mazG; nucleoside triphosphate pyrophosphatase: maf (VC395_0462).
CMP <=> Cytosine. CMP + H2O <=> Cytosine + D-Ribose 5-phosphate (R00510, EC 3.2.2.10). Catalysed by pyrimidine/purine-5'-nucleotide nucleosidase: VC395_0915.
CMP <=> Cytidine. CMP + H2O <=> Cytidine + Orthophosphate (R00511, EC 3.1.3.5, 3.1.3.-). Catalysed by 5'-nucleotidase: VC395_A0779; 5'/3'-nucleotidase: surE; pyrimidine 5'-nucleotidase: VC395_A0707; 5'-nucleotidase / UDP-sugar diphosphatase: ushA.
Cytidine <=> Uridine. Cytidine + H2O <=> Uridine + Ammonia (R01878, EC 3.5.4.5). Catalysed by cytidine deaminase: cdd (VC395_1350).
Cytidine <=> Cytosine. Cytidine + Orthophosphate <=> Cytosine + alpha-D-Ribose 1-phosphate (R02296, EC 2.4.2.2). Catalysed by purine/pyrimidine-nucleoside phosphorylase: VC395_A0995.
CMP <=> Cytidine. ATP + Cytidine <=> ADP + CMP (R00513, EC 2.7.1.48). Catalysed by uridine kinase: udk (VC395_1052).
CMP <=> Cytidine. UTP + Cytidine <=> UDP + CMP (R00516). Catalysed by uridine kinase: udk.
CMP <=> Cytidine. GTP + Cytidine <=> GDP + CMP (R00517, EC 2.7.1.48). Catalysed by uridine kinase: udk.
CMP <=> Cytidine. dATP + Cytidine <=> dADP + CMP (R01548). Catalysed by uridine kinase: udk.
CMP <=> Cytidine. dGTP + Cytidine <=> dGDP + CMP (R02091). Catalysed by uridine kinase: udk.
CMP <=> Cytidine. dCTP + Cytidine <=> dCDP + CMP (R02371). Catalysed by uridine kinase: udk.
CMP <=> Cytidine. dUTP + Cytidine <=> dUDP + CMP (R02372). Catalysed by uridine kinase: udk.
CDP <=> CMP. ATP + CMP <=> ADP + CDP (R00512, EC 2.7.4.25). Catalysed by CMP/dCMP kinase: cmk (VC395_2031).
dUDP <=> dUMP. ATP + dUMP <=> ADP + dUDP (R02098, EC 2.7.4.9). Catalysed by dTMP kinase: tmk.
dUMP <=> dCMP. dCMP + H2O <=> dUMP + Ammonia (R01663, EC 3.5.4.12). Catalysed by dCMP deaminase: VC395_A0864.
dUTP <=> UTP. UTP + Formate <=> dUTP + CO2 + H2O (R11635, EC 1.1.98.6). Catalysed by ribonucleoside-triphosphate reductase (formate): nrdD.
CTP <=> dCTP. CTP + Formate <=> dCTP + CO2 + H2O (R11636, EC 1.1.98.6). Catalysed by ribonucleoside-triphosphate reductase (formate): nrdD.
Glutaconyl-1-CoA <=> Crotonoyl-CoA. Glutaconyl-1-CoA <=> Crotonoyl-CoA + CO2 (R03028, EC 1.3.8.6, 7.2.4.5). Catalysed by carboxybiotin decarboxylase: oadB-1, oadB-2.
L-Serine <=> D-Serine (R00589, EC 5.1.1.10). Catalysed by amino-acid racemase: VC395_1431.
D-Serine <=> Pyruvate. D-Serine <=> Pyruvate + Ammonia (R00221, EC 4.3.1.18). Catalysed by D-serine dehydratase: dsdA (VC395_A0899).
L-Serine <=> Dehydroalanine. L-Serine <=> Dehydroalanine + H2O (R00590, EC 4.3.1.17). Catalysed by L-serine dehydratase: sdaA-1, sdaA-2.
L-Serine <=> 5,10-Methylenetetrahydromethanopterin. L-Serine + 5,6,7,8-Tetrahydromethanopterin <=> 5,10-Methylenetetrahydromethanopterin + Glycine + H2O (R09099, EC 2.1.2.1). Catalysed by glycine hydroxymethyltransferase: glyA-1, glyA-2.
Chitin <=> N-Acetyl-D-glucosamine. Chitin + H2O <=> N-Acetyl-D-glucosamine + Chitin (R01206, EC 3.2.1.14). Catalysed by chitinase: chiA-1 (VC395_2067), chiA-2 (VC395_A0024).
Chitin <=> Chitobiose. Chitin + H2O <=> Chitobiose + Chitin (R02334, EC 3.2.1.14). Catalysed by chitinase: chiA-1, chiA-2.
Chitobiose <=> N-Acetyl-D-glucosamine. Chitobiose + H2O <=> 2 N-Acetyl-D-glucosamine (R00022, EC 3.2.1.52). Catalysed by beta-N-acetylhexosaminidase: exoII (VC395_0709); hexosaminidase: chb-1, chb-2.
Chitobiose <=> N-Acetyl-alpha-D-glucosamine 1-phosphate. Chitobiose + Orthophosphate <=> N-Acetyl-D-glucosamine + N-Acetyl-alpha-D-glucosamine 1-phosphate (R09942, EC 2.4.1.280). Catalysed by N,N'-diacetylchitobiose phosphorylase: VC395_0629.
Uroporphyrinogen I <=> Coproporphyrinogen I. Uroporphyrinogen I <=> Coproporphyrinogen I + 4 CO2 (R04972, EC 4.1.1.37). Catalysed by uroporphyrinogen decarboxylase: hemE.
Hydroxyproline <=> L-1-Pyrroline-3-hydroxy-5-carboxylate. Hydroxyproline + NAD+ <=> L-1-Pyrroline-3-hydroxy-5-carboxylate + NADH + H+ (R03291, EC 1.5.1.2). Catalysed by pyrroline-5-carboxylate reductase: proC.
Hydroxyproline <=> L-1-Pyrroline-3-hydroxy-5-carboxylate. Hydroxyproline + NADP+ <=> L-1-Pyrroline-3-hydroxy-5-carboxylate + NADPH + H+ (R03293, EC 1.5.1.2). Catalysed by pyrroline-5-carboxylate reductase: proC.
alpha-D-Ribose 1-phosphate <=> D-Ribose 5-phosphate (R01057, EC 5.4.2.2, 5.4.2.7). Catalysed by phosphoglucomutase: pgm; phosphopentomutase: deoB (VC395_2463).
UMP <=> UTP. UTP + H2O <=> UMP + Diphosphate (R00662, EC 3.6.1.9, 3.6.1.-). Catalysed by nucleoside triphosphate diphosphatase: mazG; nucleoside triphosphate pyrophosphatase: maf; UTP pyrophosphatase: VC395_1733.
UMP <=> Uridine. UMP + H2O <=> Uridine + Orthophosphate (R00963, EC 3.1.3.5, 3.1.3.-). Catalysed by 5'-nucleotidase: VC395_A0779; 5'/3'-nucleotidase: surE; pyrimidine 5'-nucleotidase: VC395_A0707; 5'-nucleotidase / UDP-sugar diphosphatase: ushA.
UMP <=> Uracil. UMP + Diphosphate <=> Uracil + 5-Phospho-alpha-D-ribose 1-diphosphate (R00966, EC 2.4.2.9). Catalysed by uracil phosphoribosyltransferase: upp (VC395_2341).
UMP <=> Uridine. UTP + Uridine <=> UDP + UMP (R00967). Catalysed by uridine kinase: udk.
UMP <=> Uridine. GTP + Uridine <=> GDP + UMP (R00968, EC 2.7.1.48). Catalysed by uridine kinase: udk.
UMP <=> Uridine. ITP + Uridine <=> IDP + UMP (R00970). Catalysed by uridine kinase: udk.
UMP <=> Uridine. dGTP + Uridine <=> dGDP + UMP (R01880). Catalysed by uridine kinase: udk.
UMP <=> Uridine. dTTP + Uridine <=> dTDP + UMP (R02097). Catalysed by uridine kinase: udk.
UMP <=> Uridine. dCTP + Uridine <=> dCDP + UMP (R02327). Catalysed by uridine kinase: udk.
UMP <=> Uridine. dUTP + Uridine <=> dUDP + UMP (R02332). Catalysed by uridine kinase: udk.
UMP <=> Uracil. UMP + H2O <=> Uracil + D-Ribose 5-phosphate (R12955, EC 3.2.2.10). Catalysed by pyrimidine/purine-5'-nucleotide nucleosidase: VC395_0915.
Riboflavin <=> FMN. FMN + H2O <=> Riboflavin + Orthophosphate (R00548, EC 3.1.3.102). Catalysed by FMN hydrolase / 5-amino-6-(5-phospho-D-ribitylamino)uracil phosphatase: VC395_0051.
Thiamin diphosphate <=> Thiamin monophosphate. Thiamin diphosphate + H2O <=> Thiamin monophosphate + Orthophosphate (R00615, EC 3.6.1.-). Catalysed by ribosome biogenesis GTPase / thiamine phosphate phosphatase: rsgA.
Thiamin diphosphate <=> Thiamin triphosphate. Thiamin diphosphate + ADP <=> Thiamin triphosphate + AMP (R11319, EC 2.7.4.3). Catalysed by adenylate kinase: adk.
Inositol 1-phosphate <=> myo-Inositol. Inositol 1-phosphate + H2O <=> myo-Inositol + Orthophosphate (R01185, EC 3.1.3.25). Catalysed by myo-inositol-1(or 4)-monophosphatase: VC395_0762.
Phosphatidyl-myo-inositol monomannoside <=> Triacylated phosphatidyl-myo-inositol monomannoside. Acyl-CoA + Phosphatidyl-myo-inositol monomannoside <=> CoA + Triacylated phosphatidyl-myo-inositol monomannoside (R12039, EC 2.3.1.265). Catalysed by phosphatidylinositol dimannoside acyltransferase: VC395_1693.
Phosphatidyl-myo-inositol dimannoside <=> Triacylated phosphatidyl-myo-inositol dimannoside. Acyl-CoA + Phosphatidyl-myo-inositol dimannoside <=> CoA + Triacylated phosphatidyl-myo-inositol dimannoside (R12042, EC 2.3.1.265). Catalysed by phosphatidylinositol dimannoside acyltransferase: VC395_1693.
Menaquinone <=> Menaquinol. Menaquinone + H+ + NADH <=> Menaquinol + NAD+ (R02964, EC 1.6.5.2). Catalysed by NAD(P)H dehydrogenase (quinone): wrbA (VC395_2280).
2-Polyprenyl-6-methoxyphenol <=> 2-Polyprenyl-6-methoxy-1,4-benzoquinone. 2-Polyprenyl-6-methoxyphenol + Oxygen <=> 2-Polyprenyl-6-methoxy-1,4-benzoquinone + H2O (R08773, EC 1.14.13.-). Catalysed by 2-octaprenyl-6-methoxyphenol hydroxylase: ubiH.
2-Polyprenyl-6-methoxy-1,4-benzoquinone <=> 2-Polyprenyl-3-methyl-6-methoxy-1,4-benzoquinone. 2-Polyprenyl-6-methoxy-1,4-benzoquinone + S-Adenosyl-L-methionine <=> 2-Polyprenyl-3-methyl-6-methoxy-1,4-benzoquinone + S-Adenosyl-L-homocysteine (R08774). Catalysed by demethylmenaquinone methyltransferase / 2-methoxy-6-polyprenyl-1,4-benzoquinol methylase: ubiE.
2-Polyprenyl-3-methyl-6-methoxy-1,4-benzoquinone <=> 2-Polyprenyl-3-methyl-5-hydroxy-6-methoxy-1,4-benzoquinone. 2-Polyprenyl-3-methyl-6-methoxy-1,4-benzoquinone + Reduced acceptor + Oxygen <=> 2-Polyprenyl-3-methyl-5-hydroxy-6-methoxy-1,4-benzoquinone + Acceptor + H2O (R08775, EC 1.14.13.-). Catalysed by 3-demethoxyubiquinol 3-hydroxylase: VC395_0978.
Links Ubiquinol and Ubiquinone. 2 Ubiquinol + Oxygen + 4 H+ <=> 2 Ubiquinone + 2 H2O + 4 H+ (R11325, EC 7.1.1.7). Catalysed by cytochrome bd ubiquinol oxidase subunit I: qxtA (VC395_1687), cydA-1 (VC395_1959), cydA-2 (VC395_A0896); cytochrome bd ubiquinol oxidase subunit II: qxtB (VC395_1686), cydB-1 (VC395_1958), cydB-2 (VC395_A0897).
L-Aspartate 4-semialdehyde <=> Carboxynorspermidine. 1,3-Diaminopropane + L-Aspartate 4-semialdehyde + NADPH + H+ <=> Carboxynorspermidine + H2O + NADP+ (R09080, EC 1.5.1.43). Catalysed by carboxynorspermidine synthase: VC395_1742.
Carboxynorspermidine <=> Norspermidine. Carboxynorspermidine <=> Norspermidine + CO2 (R09082, EC 4.1.1.96). Catalysed by carboxynorspermidine decarboxylase: nspC (VC395_1741).
meso-2,6-Diaminoheptanedioate <=> UDP-N-acetylmuramoyl-L-alanyl-gamma-D-glutamyl-meso-2,6-diaminopimelate. ATP + UDP-N-acetylmuramoyl-L-alanyl-D-glutamate + meso-2,6-Diaminoheptanedioate <=> ADP + Orthophosphate + UDP-N-acetylmuramoyl-L-alanyl-gamma-D-glutamyl-meso-2,6-diaminopimelate (R02788, EC 6.3.2.13). Catalysed by UDP-N-acetylmuramoyl-L-alanyl-D-glutamate--2,6-diaminopimelate ligase: murE (VC395_2521).
UDP-N-acetylmuramoyl-L-alanyl-gamma-D-glutamyl-meso-2,6-diaminopimelate <=> UDP-N-acetylmuramoyl-L-alanyl-D-glutamyl-6-carboxy-L-lysyl-D-alanyl-D-alanine. ATP + UDP-N-acetylmuramoyl-L-alanyl-gamma-D-glutamyl-meso-2,6-diaminopimelate + D-Alanyl-D-alanine <=> ADP + Orthophosphate + UDP-N-acetylmuramoyl-L-alanyl-D-glutamyl-6-carboxy-L-lysyl-D-alanyl-D-alanine (R04617, EC 6.3.2.10). Catalysed by UDP-N-acetylmuramoyl-tripeptide--D-alanyl-D-alanine ligase: murF (VC395_2520).
UDP-N-acetylmuramoyl-L-alanyl-D-glutamyl-6-carboxy-L-lysyl-D-alanyl-D-alanine <=> Undecaprenyl-diphospho-N-acetylmuramoyl-L-alanyl-D-glutamyl-meso-2,6-diaminopimeloyl-D-alanyl-D-alanine. UDP-N-acetylmuramoyl-L-alanyl-D-glutamyl-6-carboxy-L-lysyl-D-alanyl-D-alanine + di-trans,poly-cis-Undecaprenyl phosphate <=> UMP + Undecaprenyl-diphospho-N-acetylmuramoyl-L-alanyl-D-glutamyl-meso-2,6-diaminopimeloyl-D-alanyl-D-alanine (R05630, EC 2.7.8.13). Catalysed by phospho-N-acetylmuramoyl-pentapeptide-transferase: mraY (VC395_2519).
Undecaprenyl-diphospho-N-acetylmuramoyl-L-alanyl-D-glutamyl-meso-2,6-diaminopimeloyl-D-alanyl-D-alanine <=> Undecaprenyl-diphospho-N-acetylmuramoyl-(N-acetylglucosamine)-L-alanyl-D-glutamyl-meso-2,6-diaminopimeloyl-D-alanyl-D-alanine. Undecaprenyl-diphospho-N-acetylmuramoyl-L-alanyl-D-glutamyl-meso-2,6-diaminopimeloyl-D-alanyl-D-alanine + UDP-N-acetyl-alpha-D-glucosamine <=> Undecaprenyl-diphospho-N-acetylmuramoyl-(N-acetylglucosamine)-L-alanyl-D-glutamyl-meso-2,6-diaminopimeloyl-D-alanyl-D-alanine + UDP (R05032, EC 2.4.1.227). Catalysed by UDP-N-acetylglucosamine--N-acetylmuramyl-(pentapeptide) pyrophosphoryl-undecaprenol N-acetylglucosamine transferase: murG (VC395_2516).
UDP-glucose <=> D-Glucose 1-phosphate. UDP-glucose + H2O <=> UMP + D-Glucose 1-phosphate (R00287, EC 3.6.1.9). Catalysed by nucleoside triphosphate diphosphatase: mazG.
Sucrose <=> D-Glucose + D-Fructose. Sucrose + H2O <=> D-Fructose + D-Glucose (R00801, EC 3.2.1.26). Catalysed by beta-fructofuranosidase: cscA (VC395_A0657).
alpha,alpha'-Trehalose 6-phosphate <=> D-Glucose. H2O + alpha,alpha'-Trehalose 6-phosphate <=> D-Glucose + D-Glucose 6-phosphate (R00837, EC 3.2.1.93). Catalysed by trehalose-6-phosphate hydrolase: treC (VC395_0927).
D-Glucuronolactone <=> D-Glucarate. D-Glucuronolactone + NAD+ + 2 H2O <=> D-Glucarate + NADH + H+ (R02957, EC 1.2.1.3). Catalysed by aldehyde dehydrogenase (NAD+): aldA-1.
O-Succinyl-L-homoserine <=> 2-Oxobutanoate. O-Succinyl-L-homoserine + H2O <=> 2-Oxobutanoate + Succinate + Ammonia (R00999, EC 2.5.1.48). Catalysed by cystathionine gamma-synthase: metB.
O-Succinyl-L-homoserine <=> L-Homocysteine. O-Succinyl-L-homoserine + Hydrogen sulfide <=> L-Homocysteine + Succinate (R01288, EC 2.5.1.48). Catalysed by cystathionine gamma-synthase: metB.
Indole-3-acetaldehyde <=> Indole-3-acetate. Indole-3-acetaldehyde + NAD+ + H2O <=> Indole-3-acetate + NADH + H+ (R02678, EC 1.2.1.3). Catalysed by aldehyde dehydrogenase (NAD+): aldA-1.
3-Hydroxyanthranilate <=> Cinnavalininate. 2 3-Hydroxyanthranilate + 4 Oxygen <=> Cinnavalininate + 2 Superoxide + 2 Hydrogen peroxide + 2 H+ (R02670, EC 1.11.1.21, 1.11.1.6). Catalysed by catalase: katB; catalase-peroxidase: perA.
Nicotinate D-ribonucleotide <=> Nicotinate. Nicotinate D-ribonucleotide + Diphosphate + ADP + Orthophosphate <=> Nicotinate + 5-Phospho-alpha-D-ribose 1-diphosphate + ATP + H2O + H+ (R01724, EC 6.3.4.21). Catalysed by nicotinate phosphoribosyltransferase: pncB (VC395_A0091).
Nicotinate <=> Nicotinamide. Nicotinamide + H2O <=> Nicotinate + Ammonia (R01268, EC 3.5.1.19). Catalysed by nicotinamidase/pyrazinamidase: pncA (VC395_A0600).
Nicotinate D-ribonucleotide <=> Deamino-NAD+. Deamino-NAD+ + H2O <=> AMP + Nicotinate D-ribonucleotide (R03004, EC 3.6.1.22, 3.6.1.9). Catalysed by NAD+ diphosphatase: VC395_0374; nucleoside triphosphate diphosphatase: mazG.
Nicotinate D-ribonucleotide <=> Nicotinate D-ribonucleoside. Nicotinate D-ribonucleotide + H2O <=> Nicotinate D-ribonucleoside + Orthophosphate (R03346, EC 3.1.3.5). Catalysed by 5'-nucleotidase: VC395_A0779; 5'/3'-nucleotidase: surE; 5'-nucleotidase / UDP-sugar diphosphatase: ushA.
Nicotinate D-ribonucleoside <=> Nicotinate. Nicotinate D-ribonucleoside + Orthophosphate <=> Nicotinate + alpha-D-Ribose 1-phosphate + H+ (R02295, EC 2.4.2.1). Catalysed by purine-nucleoside phosphorylase: deoD-1, deoD-2.
NAD+ <=> NADP+. ATP + NAD+ <=> ADP + NADP+ (R00104, EC 2.7.1.23). Catalysed by NAD+ kinase: VC395_0869.
NAD+ <=> NADP+. NADPH + NAD+ <=> NADP+ + NADH (R00112, EC 1.6.1.1). Catalysed by NAD(P) transhydrogenase: dude (VC395_0029).
NAD+ <=> Nicotinamide. NAD+ + Histone N6-acetyl-L-lysine + H2O <=> Nicotinamide + Histone-L-lysine + O-Acetyl-ADP-ribose + H+ (R10633, EC 2.3.1.286). Catalysed by NAD-dependent protein deacetylase/lipoamidase: cobB (VC395_1628).
NAD+ <=> Nicotinamide. NAD+ + Protein N6-acetyl-L-lysine + H2O <=> Nicotinamide + Protein lysine + O-Acetyl-ADP-ribose + H+ (R10634, EC 2.3.1.286). Catalysed by NAD-dependent protein deacetylase/lipoamidase: cobB.
NAD+ <=> NADP+. NADPH + NAD+ + H+ <=> NADP+ + NADH + H+ (R13176, EC 7.1.1.1). Catalysed by proton-translocating NAD(P)+ transhydrogenase subunit alpha: pntA (VC395_A0762); proton-translocating NAD(P)+ transhydrogenase subunit beta: pntB (VC395_A0761).
dGDP <=> dGTP. dGTP + Pyruvate <=> dGDP + Phosphoenolpyruvate (R01858, EC 2.7.1.40). Catalysed by pyruvate kinase: pykF, pykA-1, pykA-2.
dGDP <=> dGMP. ATP + dGMP <=> ADP + dGDP (R02090, EC 2.7.4.8). Catalysed by guanylate kinase: gmk.
dCDP <=> dCMP. ATP + dCMP <=> ADP + dCDP (R01665, EC 2.7.4.25). Catalysed by CMP/dCMP kinase: cmk.
L-Alanine <=> Pyruvate. L-Alanine + NAD+ + H2O <=> Pyruvate + Ammonia + NADH + H+ (R00396, EC 1.4.1.1). Catalysed by alanine dehydrogenase: ald (VC395_2020).
L-Alanine <=> D-Alanine (R00401, EC 5.1.1.1). Catalysed by alanine racemase: alr (VC395_0415).
Formate <=> CO2. Formate + NAD+ <=> H+ + CO2 + NADH (R00519, EC 1.17.1.9). Catalysed by formate dehydrogenase major subunit: VC395_1632; formate dehydrogenase iron-sulfur subunit: fdhB (VC395_1631); formate dehydrogenase subunit gamma: fdnI (VC395_1630).
L-Citrulline <=> L-Arginine. L-Arginine + H2O <=> L-Citrulline + Ammonia (R00552, EC 3.5.3.6). Catalysed by arginine deiminase: arcA (VC395_0467).
L-Arginine <=> D-Arginine (R00567, EC 5.1.1.10). Catalysed by amino-acid racemase: VC395_1431.
Indole <=> L-Tryptophan. L-Tryptophan + H2O <=> Indole + Pyruvate + Ammonia (R00673, EC 4.1.99.1). Catalysed by tryptophanase: tnaA (VC395_A0154).
Indole <=> L-Tryptophan. L-Serine + Indole <=> L-Tryptophan + H2O (R00674, EC 4.2.1.20). Catalysed by tryptophan synthase alpha chain: trpA; tryptophan synthase beta chain: trpB.
Pyridoxal phosphate <=> Pyridoxamine phosphate. Pyridoxamine phosphate + H2O + Oxygen <=> Pyridoxal phosphate + Ammonia + Hydrogen peroxide (R00277, EC 1.4.3.5). Catalysed by pyridoxamine 5'-phosphate oxidase: pdxH.
D-Gluconic acid <=> 6-Phospho-D-gluconate. ATP + D-Gluconic acid <=> ADP + 6-Phospho-D-gluconate (R01737, EC 2.7.1.12). Catalysed by gluconokinase: gntV (VC395_0316).
O-Phospho-L-serine <=> L-Cysteine. O-Phospho-L-serine + Hydrogen sulfide <=> L-Cysteine + Orthophosphate (R07274, EC 2.5.1.47). Catalysed by cysteine synthase: cysK, VC395_1075.
Thymine <=> Thymidine. Thymidine + Orthophosphate <=> Thymine + 2-Deoxy-D-ribose 1-phosphate (R01570, EC 2.4.2.2, 2.4.2.4). Catalysed by thymidine phosphorylase: deoA (VC395_2464); purine/pyrimidine-nucleoside phosphorylase: VC395_A0995.
Thymidine <=> dTMP. ATP + Thymidine <=> ADP + dTMP (R01567, EC 2.7.1.21). Catalysed by thymidine kinase: tdk (VC395_1233).
dTTP <=> dTMP. dTTP + H2O <=> dTMP + Diphosphate (R11323, EC 3.6.1.9, 3.6.1.-). Catalysed by nucleoside triphosphate diphosphatase: mazG; nucleoside triphosphate pyrophosphatase: maf.
dTMP <=> Thymine. dTMP + H2O <=> Thymine + 2-Deoxy-D-ribose 1-phosphate (R12956, EC 3.2.2.10). Catalysed by pyrimidine/purine-5'-nucleotide nucleosidase: VC395_0915.
Thymidine <=> dTMP. dTMP + H2O <=> Thymidine + Orthophosphate (R01569, EC 3.1.3.5, 3.1.3.89, 3.1.3.-). Catalysed by 5'-nucleotidase: VC395_A0779; 5'/3'-nucleotidase: surE; 5'-deoxynucleotidase: VC395_2093; pyrimidine 5'-nucleotidase: VC395_A0707; 5'-nucleotidase / UDP-sugar diphosphatase: ushA.
7,8-Diaminononanoate <=> 8-Amino-7-(carboxyamino)nonanoate. 7,8-Diaminononanoate + CO2 <=> 8-Amino-7-(carboxyamino)nonanoate (R12933, EC 6.3.3.3). Catalysed by dethiobiotin synthetase: bioD.
3-Hydroxypimeloyl-CoA <=> 3-Oxopimeloyl-CoA. 3-Hydroxypimeloyl-CoA + NAD+ <=> 3-Oxopimeloyl-CoA + NADH + H+ (R05305, EC 1.1.1.35). Catalysed by 3-hydroxyacyl-CoA dehydrogenase / enoyl-CoA hydratase / 3-hydroxybutyryl-CoA epimerase: yfcX; 3-hydroxyacyl-CoA dehydrogenase / enoyl-CoA hydratase / 3-hydroxybutyryl-CoA epimerase / enoyl-CoA isomerase: fadB.
3-Oxopimeloyl-CoA <=> Glutaryl-CoA. 3-Oxopimeloyl-CoA + CoA <=> Glutaryl-CoA + Acetyl-CoA (R05586, EC 2.3.1.16). Catalysed by acetyl-CoA acyltransferase: fadA, hadHB.
Biotin <=> Biotinyl-5'-AMP. ATP + Biotin <=> Diphosphate + Biotinyl-5'-AMP (R01074, EC 6.3.4.15). Catalysed by BirA family transcriptional regulator, biotin operon repressor / biotin---[acetyl-CoA-carboxylase] ligase: birA (VC395_0362).
Biotinyl-5'-AMP <=> Holo-[carboxylase]. Biotinyl-5'-AMP + Apo-[carboxylase] <=> AMP + Holo-[carboxylase] (R05145, EC 6.3.4.15). Catalysed by BirA family transcriptional regulator, biotin operon repressor / biotin---[acetyl-CoA-carboxylase] ligase: birA.
HCO3- <=> CO2. HCO3- + H+ <=> CO2 + H2O (R10092, EC 4.2.1.1). Catalysed by carbonic anhydrase: VC395_0603; carbonic anhydrase: cah (VC395_A0311).
Starch <=> Dextrin. Starch <=> Dextrin + Maltose (R02112, EC 3.2.1.1). Catalysed by alpha-amylase: amy1 (VC395_A0287), malS (VC395_A0884).
Maltodextrin <=> Maltose. Maltodextrin + H2O <=> Maltose (R11262, EC 3.2.1.1). Catalysed by alpha-amylase: amy1, malS.
Maltose <=> D-Glucose. Amylose + n D-Glucose <=> n Maltose (R05196, EC 2.4.1.25). Catalysed by 4-alpha-glucanotransferase: malQ.
Tetrahydrobiopterin <=> 4a-Hydroxytetrahydrobiopterin. L-Phenylalanine + Tetrahydrobiopterin + Oxygen <=> L-Tyrosine + 4a-Hydroxytetrahydrobiopterin (R07211, EC 1.14.16.1). Catalysed by phenylalanine-4-hydroxylase: phhA.
4a-Hydroxytetrahydrobiopterin <=> Dihydrobiopterin. 4a-Hydroxytetrahydrobiopterin <=> Dihydrobiopterin + H2O (R04734, EC 4.2.1.96). Catalysed by 4a-hydroxytetrahydrobiopterin dehydratase: phhB (VC395_A0851).
Tetrahydrobiopterin <=> 7,8-Dihydrobiopterin. Tetrahydrobiopterin + NADP+ <=> 7,8-Dihydrobiopterin + NADPH + H+ (R11765, EC 1.5.1.3). Catalysed by dihydrofolate reductase: folA.
O-Acetyl-L-serine <=> S-Sulfo-L-cysteine. O-Acetyl-L-serine + Thiosulfate <=> S-Sulfo-L-cysteine + Acetate (R03132, EC 2.5.1.144). Catalysed by S-sulfo-L-cysteine synthase (O-acetyl-L-serine-dependent): cysM (VC395_0554).
N-Acetylneuraminate <=> N-Acetyl-D-mannosamine. N-Acetylneuraminate <=> N-Acetyl-D-mannosamine + Pyruvate (R01811, EC 4.1.3.3). Catalysed by N-acetylneuraminate lyase: VC395_1890.
Galactosylceramide <=> GM4. Galactosylceramide + N-Acetylneuraminate <=> GM4 + H2O (R04018, EC 3.2.1.18). Catalysed by sialidase: nanH (VC395_1898).
Reduced FMN <=> FMN. Reduced FMN + NADP+ <=> FMN + NADPH + H+ (R05706, EC 1.5.1.38). Catalysed by FMN reductase (NADPH): frp (VC395_0732).
Reduced FMN <=> Prenylated FMNH2. Dimethylallyl phosphate + Reduced FMN <=> Prenylated FMNH2 + Orthophosphate (R11225, EC 2.5.1.129). Catalysed by flavin prenyltransferase: ubiX.
Trimethylamine <=> Trimethylamine N-oxide. Trimethylamine + 2 Ferricytochrome c + H2O <=> Trimethylamine N-oxide + 2 Ferrocytochrome c + 2 H+ (R02560, EC 1.7.2.3). Catalysed by trimethylamine-N-oxide reductase (cytochrome c): torA (VC395_1810); trimethylamine-N-oxide reductase (cytochrome c): bisZ (VC395_2065).
Molybdoenzyme molybdenum cofactor <=> Guanylyl molybdenum cofactor. Molybdoenzyme molybdenum cofactor + GTP <=> Guanylyl molybdenum cofactor + Diphosphate (R11581, EC 2.7.7.77). Catalysed by molybdenum cofactor guanylyltransferase: mobA (VC395_1645).
5-Oxoproline <=> L-Glutamate. ATP + 5-Oxoproline + 2 H2O <=> ADP + Orthophosphate + L-Glutamate (R00251, EC 3.5.2.9). Catalysed by 5-oxoprolinase (ATP-hydrolysing) subunit A: VC395_A0539; 5-oxoprolinase (ATP-hydrolysing) subunit C: VC395_A0537.
Propanoate <=> Propanoyl-CoA. ATP + Propanoate + CoA <=> AMP + Diphosphate + Propanoyl-CoA (R00925, EC 6.2.1.1, 6.2.1.17). Catalysed by acetyl-CoA synthetase: acs-1; propionyl-CoA synthetase: prpE (VC395_1459).
Propanoate <=> Propanoyl phosphate. ATP + Propanoate <=> ADP + Propanoyl phosphate (R01353, EC 2.7.2.1). Catalysed by acetate kinase: ackA-1, ackA-2.
D-Tagatose 6-phosphate <=> D-Tagatose 1,6-bisphosphate. D-Tagatose 6-phosphate + ATP <=> D-Tagatose 1,6-bisphosphate + ADP (R03236, EC 2.7.1.11). Catalysed by 6-phosphofructokinase 1: pfkA.
D-Tagatose 6-phosphate <=> D-Tagatose 1,6-bisphosphate. CTP + D-Tagatose 6-phosphate <=> CDP + D-Tagatose 1,6-bisphosphate (R03237, EC 2.7.1.11). Catalysed by 6-phosphofructokinase 1: pfkA.
D-Tagatose 6-phosphate <=> D-Tagatose 1,6-bisphosphate. UTP + D-Tagatose 6-phosphate <=> UDP + D-Tagatose 1,6-bisphosphate (R03238, EC 2.7.1.11). Catalysed by 6-phosphofructokinase 1: pfkA.
D-Tagatose 6-phosphate <=> D-Tagatose 1,6-bisphosphate. ITP + D-Tagatose 6-phosphate <=> IDP + D-Tagatose 1,6-bisphosphate (R03239, EC 2.7.1.11). Catalysed by 6-phosphofructokinase 1: pfkA.
myo-Inositol 4-phosphate <=> myo-Inositol. myo-Inositol 4-phosphate + H2O <=> myo-Inositol + Orthophosphate (R01186, EC 3.1.3.25). Catalysed by myo-inositol-1(or 4)-monophosphatase: VC395_0762.
4-Aminobutyraldehyde <=> 4-Aminobutanoate. 4-Aminobutyraldehyde + NADP+ + H2O <=> 4-Aminobutanoate + NADPH + H+ (R01986, EC 1.2.1.3). Catalysed by aldehyde dehydrogenase (NAD+): aldA-1.
4-Aminobutyraldehyde <=> 4-Aminobutanoate. 4-Aminobutyraldehyde + NAD+ + H2O <=> 4-Aminobutanoate + NADH + H+ (R02549, EC 1.2.1.3). Catalysed by aldehyde dehydrogenase (NAD+): aldA-1.
Putrescine <=> N-Acetylputrescine. Acetyl-CoA + Putrescine <=> CoA + N-Acetylputrescine (R01154, EC 2.3.1.57). Catalysed by diamine N-acetyltransferase: speG (VC395_A0972).
Putrescine <=> Carboxyspermidine. Putrescine + L-Aspartate 4-semialdehyde + NADPH + H+ <=> Carboxyspermidine + H2O + NADP+ (R09079, EC 1.5.1.43). Catalysed by carboxynorspermidine synthase: VC395_1742.
Carboxyspermidine <=> Spermidine. Carboxyspermidine <=> Spermidine + CO2 (R09081, EC 4.1.1.96). Catalysed by carboxynorspermidine decarboxylase: nspC.
3,4-Dihydroxymandelaldehyde <=> 3,4-Dihydroxyphenylethyleneglycol. 3,4-Dihydroxyphenylethyleneglycol + NAD+ <=> 3,4-Dihydroxymandelaldehyde + NADH + H+ (R04880, EC 1.1.1.1). Catalysed by acetaldehyde dehydrogenase / alcohol dehydrogenase: adhE.
L-Glutamate 5-semialdehyde <=> L-Glutamate. L-Glutamate 5-semialdehyde + NAD+ + H2O <=> L-Glutamate + NADH + H+ (R00245, EC 1.2.1.88). Catalysed by RHH-type transcriptional regulator, proline utilization regulon repressor / proline dehydrogenase / delta 1-pyrroline-5-carboxylate dehydrogenase: putA.
3'-Phosphoadenylyl sulfate <=> Adenylyl sulfate. 3'-Phosphoadenylyl sulfate + H2O <=> Adenylyl sulfate + Orthophosphate (R00508, EC 3.1.3.7). Catalysed by 3'(2'), 5'-bisphosphate nucleotidase: cysQ (VC395_2834).
Lactose <=> alpha-D-Glucose + D-Galactose. Lactose + H2O <=> alpha-D-Glucose + D-Galactose (R01678, EC 3.2.1.23). Catalysed by beta-galactosidase: lacZ (VC395_2453).
Raffinose <=> Sucrose. Raffinose + H2O <=> D-Galactose + Sucrose (R01103, EC 3.2.1.22). Catalysed by alpha-galactosidase: galA (VC395_1808).
Raffinose <=> Melibiose. Raffinose + H2O <=> Melibiose + D-Fructose (R02410, EC 3.2.1.26). Catalysed by beta-fructofuranosidase: cscA.
Melibiose <=> D-Glucose. Melibiose + H2O <=> D-Galactose + D-Glucose (R01101, EC 3.2.1.22). Catalysed by alpha-galactosidase: galA.
Stachyose <=> D-Gal alpha 1->6D-Gal alpha 1->6D-Glucose. Stachyose + H2O <=> D-Gal alpha 1->6D-Gal alpha 1->6D-Glucose + D-Fructose (R03635, EC 3.2.1.26). Catalysed by beta-fructofuranosidase: cscA.
D-Gal alpha 1->6D-Gal alpha 1->6D-Glucose <=> D-Galactose. D-Gal alpha 1->6D-Gal alpha 1->6D-Glucose + H2O <=> D-Galactose + Melibiose (R05549, EC 3.2.1.22). Catalysed by alpha-galactosidase: galA.
Raffinose <=> Stachyose. Stachyose + H2O <=> Raffinose + D-Galactose (R03634, EC 3.2.1.22). Catalysed by alpha-galactosidase: galA.
sn-Glycerol 3-phosphate <=> Glycerone phosphate. sn-Glycerol 3-phosphate + NAD+ <=> Glycerone phosphate + NADH + H+ (R00842, EC 1.1.1.94). Catalysed by glycerol-3-phosphate dehydrogenase (NAD(P)+): gpsA (VC395_2764).
sn-Glycerol 3-phosphate <=> Glycerone phosphate. sn-Glycerol 3-phosphate + NADP+ <=> Glycerone phosphate + NADPH + H+ (R00844, EC 1.1.1.94). Catalysed by glycerol-3-phosphate dehydrogenase (NAD(P)+): gpsA.
sn-Glycerol 3-phosphate <=> Glycerol. ATP + Glycerol <=> ADP + sn-Glycerol 3-phosphate (R00847, EC 2.7.1.30). Catalysed by glycerol kinase: gplK (VC395_A0569).
sn-Glycerol 3-phosphate <=> Glycerone phosphate. sn-Glycerol 3-phosphate + FAD <=> Glycerone phosphate + FADH2 (R00848, EC 1.1.5.3). Catalysed by glycerol-3-phosphate dehydrogenase: glpA (VC395_A0566), glpD (VC395_A0655); glycerol-3-phosphate dehydrogenase subunit B: glpB (VC395_A0565); glycerol-3-phosphate dehydrogenase subunit C: glpC (VC395_A0564).
sn-Glycerol 3-phosphate <=> 1-Acyl-sn-glycerol 3-phosphate. Acyl phosphate + sn-Glycerol 3-phosphate <=> 1-Acyl-sn-glycerol 3-phosphate + Orthophosphate (R12241, EC 2.3.1.275). Catalysed by acyl phosphate:glycerol-3-phosphate acyltransferase: VC395_0540.
1,2-Diacyl-sn-glycerol <=> Phosphatidate. ATP + 1,2-Diacyl-sn-glycerol <=> ADP + Phosphatidate (R02240, EC 2.7.1.107). Catalysed by diacylglycerol kinase (ATP): dgkA (VC395_A0598).
N-Acetyl-D-glucosamine 6-phosphate <=> D-Glucosamine 6-phosphate. N-Acetyl-D-glucosamine 6-phosphate + H2O <=> D-Glucosamine 6-phosphate + Acetate (R02059, EC 3.5.1.25). Catalysed by N-acetylglucosamine-6-phosphate deacetylase: nagA-1 (VC395_1009), nagA-2 (VC395_1897).
N-Acetyl-D-glucosamine 6-phosphate <=> N-Acetyl-D-mannosamine 6-phosphate (R02087, EC 5.1.3.9). Catalysed by N-acylglucosamine-6-phosphate 2-epimerase: VC395_1895.
N-Acetyl-D-glucosamine 6-phosphate <=> N-Acetylmuramic acid 6-phosphate. (R)-Lactate + N-Acetyl-D-glucosamine 6-phosphate <=> N-Acetylmuramic acid 6-phosphate + H2O (R08555, EC 4.2.1.126). Catalysed by N-acetylmuramic acid 6-phosphate etherase: VC395_0238, VC395_0707.
